Transport in Saccharomyces cerevisiae S288C (part 2 of 39)
Subsystem of ecYeast9_PRESTO (HanhanXioyoge/ECOMAP), a genome-scale metabolic model of Saccharomyces cerevisiae S288C. It holds 5260 reactions and 573 genes.
The model file names no subsystems; reactions are grouped by the subsystem or pathway that their identifiers have in BiGG, VMH, KEGG or MetaCyc, so a group may be only a fragment of its pathway.

reaction | equation | compartment | EC | gene rule | PMID
r_2384_EXP_1: diacylglycerol acyltransferase (1-16:0, 2-16:1, 3-18:0), ER membrane | stearoyl-CoA [endoplasmic reticulum membrane] + diglyceride (1-16:0, 2-16:1) [endoplasmic reticulum membrane] + 21.6223 prot_P25628 [cytoplasm] => CoA [endoplasmic reticulum membrane] + triglyceride (1-16:0, 2-16:1, 3-18:0) [endoplasmic reticulum membrane] | several | 2.3.1.20, 2.3.1.22, 2.3.1.26 | ARE1 | -
r_3687: TAG (1-16:0, 2-16:1, 3-18:0) transport, ER membrane-lipid particle | triglyceride (1-16:0, 2-16:1, 3-18:0) [endoplasmic reticulum membrane] => triglyceride (1-16:0, 2-16:1, 3-18:0) [lipid particle] | several | - | - | -
r_3266_EXP_1: TAG lipase (1-16:0, 2-16:1, 3-18:0), lipid particle | triglyceride (1-16:0, 2-16:1, 3-18:0) [lipid particle] + H2O [lipid particle] + 0.977575 prot_P38139 [cytoplasm] => H+ [lipid particle] + stearate [lipid particle] + diglyceride (1-16:0, 2-16:1) [lipid particle] | several | 3.1.1.-, 3.1.1.3 | LDH1 | -
r_2204_EXP_1: fatty-acid--CoA ligase (octadecanoate), lipid particle | CoA [lipid particle] + ATP [lipid particle] + stearate [lipid particle] + 740.105 prot_P47912 [cytoplasm] => diphosphate [lipid particle] + AMP [lipid particle] + stearoyl-CoA [lipid particle] | several | 6.2.1.3 | FAA4 | -
r_2204_REV_EXP_1: fatty-acid--CoA ligase (octadecanoate), lipid particle (reversible) | diphosphate [lipid particle] + AMP [lipid particle] + stearoyl-CoA [lipid particle] + 61.2501 prot_P47912 [cytoplasm] => CoA [lipid particle] + ATP [lipid particle] + stearate [lipid particle] | several | 6.2.1.3 | FAA4 | -
r_2204_EXP_2: fatty-acid--CoA ligase (octadecanoate), lipid particle | CoA [lipid particle] + ATP [lipid particle] + stearate [lipid particle] + 10.8673 prot_P30624 [cytoplasm] => diphosphate [lipid particle] + AMP [lipid particle] + stearoyl-CoA [lipid particle] | several | 6.2.1.3 | FAA1 | -
r_2204_REV_EXP_2: fatty-acid--CoA ligase (octadecanoate), lipid particle (reversible) | diphosphate [lipid particle] + AMP [lipid particle] + stearoyl-CoA [lipid particle] + 61.7249 prot_P30624 [cytoplasm] => CoA [lipid particle] + ATP [lipid particle] + stearate [lipid particle] | several | 6.2.1.3 | FAA1 | -
r_3573_REV: octadecanoate (n-C18:0) transport, cytoplasm-lipid particle (reversible) | stearate [lipid particle] => stearate [cytoplasm] | several | - | - | -
r_1236: octadecanoate (n-C18:0) transport | stearate [cytoplasm] + 2.19345 prot_P34230 [cytoplasm] + 2.25892 prot_P41909 [cytoplasm] => stearate [peroxisome] | several | - | PXA2 and PXA1 | -
r_1236_REV: octadecanoate (n-C18:0) transport (reversible) | stearate [peroxisome] + 2.19345 prot_P34230 [cytoplasm] + 2.25892 prot_P41909 [cytoplasm] => stearate [cytoplasm] | several | - | PXA2 and PXA1 | -
r_1981_REV: octadecanoate (n-C18:0) transport (reversible) | stearate [cytoplasm] + 3.95724 prot_P38225 [cytoplasm] => stearate [extracellular] | several | - | FAT1 | -
r_1981: octadecanoate (n-C18:0) transport | stearate [extracellular] + 3.95724 prot_P38225 [cytoplasm] => stearate [cytoplasm] | several | - | FAT1 | -
r_3512: stearate transport, cytoplasm-ER membrane | stearate [cytoplasm] => stearate [endoplasmic reticulum membrane] | several | - | - | -
r_2198_EXP_1: fatty-acid--CoA ligase (octadecanoate), ER membrane | CoA [endoplasmic reticulum membrane] + ATP [endoplasmic reticulum membrane] + stearate [endoplasmic reticulum membrane] + 740.105 prot_P47912 [cytoplasm] => stearoyl-CoA [endoplasmic reticulum membrane] + AMP [endoplasmic reticulum membrane] + diphosphate [endoplasmic reticulum membrane] | several | 6.2.1.3 | FAA4 | -
r_2157_EXP_1: elongase II or III (3-oxoicosanoyl-CoA) | malonyl-CoA [endoplasmic reticulum membrane] + H+ [endoplasmic reticulum membrane] + stearoyl-CoA [endoplasmic reticulum membrane] + 2.20399 prot_P25358 [cytoplasm] => CO2 [endoplasmic reticulum membrane] + CoA [endoplasmic reticulum membrane] + 3-oxoicosanoyl-CoA [endoplasmic reticulum membrane] | several | 2.3.1.199 | ELO2 | -
r_2164: B-ketoacyl-CoA reductase (3-hydroxyicosanoyl-CoA) | H+ [endoplasmic reticulum membrane] + 3-oxoicosanoyl-CoA [endoplasmic reticulum membrane] + NADPH [endoplasmic reticulum membrane] + 2.64789 prot_P38286 [cytoplasm] => NADP(+) [endoplasmic reticulum membrane] + 3-hydroxyicosanoyl-CoA [endoplasmic reticulum membrane] | several | 1.1.1.330 | IFA38 | -
r_2171: B-hydroxyacyl-CoA dehydratase (trans-icos-2-enoyl-CoA) | 3-hydroxyicosanoyl-CoA [endoplasmic reticulum membrane] + 1.33526 prot_P40857 [cytoplasm] => H2O [endoplasmic reticulum membrane] + trans-icos-2-enoyl-CoA [endoplasmic reticulum membrane] | several | 4.2.1.134 | PHS1 | -
r_2171_REV: B-hydroxyacyl-CoA dehydratase (trans-icos-2-enoyl-CoA) (reversible) | H2O [endoplasmic reticulum membrane] + trans-icos-2-enoyl-CoA [endoplasmic reticulum membrane] + 7.2432e-06 prot_P40857 [cytoplasm] => 3-hydroxyicosanoyl-CoA [endoplasmic reticulum membrane] | several | 4.2.1.134 | PHS1 | -
r_2178: trans-2-enoyl-CoA reductase (n-C20:0CoA) | H+ [endoplasmic reticulum membrane] + NADPH [endoplasmic reticulum membrane] + trans-icos-2-enoyl-CoA [endoplasmic reticulum membrane] + 4.96154 prot_Q99190 [cytoplasm] => icosanoyl-CoA [endoplasmic reticulum membrane] + NADP(+) [endoplasmic reticulum membrane] | several | 1.3.1.93 | TSC13 | -
r_2158_EXP_1: elongase II or III (3-oxodocosanoyl-CoA) | malonyl-CoA [endoplasmic reticulum membrane] + H+ [endoplasmic reticulum membrane] + icosanoyl-CoA [endoplasmic reticulum membrane] + 2.20399 prot_P25358 [cytoplasm] => CO2 [endoplasmic reticulum membrane] + CoA [endoplasmic reticulum membrane] + 3-oxodocosanoyl-CoA [endoplasmic reticulum membrane] | several | 2.3.1.199 | ELO2 | -
r_2165: B-ketoacyl-CoA reductase (3-hydroxydocosanoyl-CoA) | H+ [endoplasmic reticulum membrane] + 3-oxodocosanoyl-CoA [endoplasmic reticulum membrane] + NADPH [endoplasmic reticulum membrane] + 2.7614 prot_P38286 [cytoplasm] => NADP(+) [endoplasmic reticulum membrane] + 3-hydroxydocosanoyl-CoA [endoplasmic reticulum membrane] | several | 1.1.1.330 | IFA38 | -
r_2172: B-hydroxyacyl-CoA dehydratase (trans-docos-2-enoyl-CoA) | 3-hydroxydocosanoyl-CoA [endoplasmic reticulum membrane] + 1.4003 prot_P40857 [cytoplasm] => H2O [endoplasmic reticulum membrane] + trans-docos-2-enoyl-CoA [endoplasmic reticulum membrane] | several | 4.2.1.134 | PHS1 | -
r_2172_REV: B-hydroxyacyl-CoA dehydratase (trans-docos-2-enoyl-CoA) (reversible) | H2O [endoplasmic reticulum membrane] + trans-docos-2-enoyl-CoA [endoplasmic reticulum membrane] + 0.878262 prot_P40857 [cytoplasm] => 3-hydroxydocosanoyl-CoA [endoplasmic reticulum membrane] | several | 4.2.1.134 | PHS1 | -
r_2179: trans-2-enoyl-CoA reductase (n-C22:0CoA) | H+ [endoplasmic reticulum membrane] + NADPH [endoplasmic reticulum membrane] + trans-docos-2-enoyl-CoA [endoplasmic reticulum membrane] + 3.48339 prot_Q99190 [cytoplasm] => docosanoyl-CoA [endoplasmic reticulum membrane] + NADP(+) [endoplasmic reticulum membrane] | several | 1.3.1.93 | TSC13 | -
r_2159_EXP_1: elongase II or III (3-oxotetracosanoyl-CoA) | malonyl-CoA [endoplasmic reticulum membrane] + H+ [endoplasmic reticulum membrane] + docosanoyl-CoA [endoplasmic reticulum membrane] + 2.20399 prot_P25358 [cytoplasm] => CO2 [endoplasmic reticulum membrane] + CoA [endoplasmic reticulum membrane] + 3-oxotetracosanoyl-CoA [endoplasmic reticulum membrane] | several | 2.3.1.199 | ELO2 | -
r_2166: B-ketoacyl-CoA reductase (3-hydroxytetracosanoyl-CoA) | H+ [endoplasmic reticulum membrane] + 3-oxotetracosanoyl-CoA [endoplasmic reticulum membrane] + NADPH [endoplasmic reticulum membrane] + 2.88558 prot_P38286 [cytoplasm] => NADP(+) [endoplasmic reticulum membrane] + 3-hydroxytetracosanoyl-CoA [endoplasmic reticulum membrane] | several | 1.1.1.330 | IFA38 | -
r_2173: B-hydroxyacyl-CoA dehydratase (trans-tetracos-2-enoyl-CoA) | 3-hydroxytetracosanoyl-CoA [endoplasmic reticulum membrane] + 1.46382 prot_P40857 [cytoplasm] => H2O [endoplasmic reticulum membrane] + trans-tetracos-2-enoyl-CoA [endoplasmic reticulum membrane] | several | 4.2.1.134 | PHS1 | -
r_2180: trans-2-enoyl-CoA reductase (n-C24:0CoA) | H+ [endoplasmic reticulum membrane] + NADPH [endoplasmic reticulum membrane] + trans-tetracos-2-enoyl-CoA [endoplasmic reticulum membrane] + 5.24984 prot_Q99190 [cytoplasm] => tetracosanoyl-CoA [endoplasmic reticulum membrane] + NADP(+) [endoplasmic reticulum membrane] | several | 1.3.1.93 | TSC13 | -
r_2160: elongase III (3-oxohexacosanoyl-CoA) | malonyl-CoA [endoplasmic reticulum membrane] + H+ [endoplasmic reticulum membrane] + tetracosanoyl-CoA [endoplasmic reticulum membrane] + 1.82571 prot_P40319 [cytoplasm] => CO2 [endoplasmic reticulum membrane] + CoA [endoplasmic reticulum membrane] + 3-oxohexacosanoyl-CoA [endoplasmic reticulum membrane] | several | 2.3.1.199 | ELO3 | -
r_2167: B-ketoacyl-CoA reductase ((S)-3-hydroxyhexacosanoyl-CoA) | H+ [endoplasmic reticulum membrane] + 3-oxohexacosanoyl-CoA [endoplasmic reticulum membrane] + NADPH [endoplasmic reticulum membrane] + 3.01176 prot_P38286 [cytoplasm] => NADP(+) [endoplasmic reticulum membrane] + (S)-3-hydroxyhexacosanoyl-CoA [endoplasmic reticulum membrane] | several | 1.1.1.330 | IFA38 | -
r_2174: B-hydroxyacyl-CoA dehydratase (trans-hexacos-2-enoyl-CoA) | (S)-3-hydroxyhexacosanoyl-CoA [endoplasmic reticulum membrane] + 1.59071 prot_P40857 [cytoplasm] => H2O [endoplasmic reticulum membrane] + trans-hexacos-2-enoyl-CoA [endoplasmic reticulum membrane] | several | 4.2.1.134 | PHS1 | -
r_2174_REV: B-hydroxyacyl-CoA dehydratase (trans-hexacos-2-enoyl-CoA) (reversible) | H2O [endoplasmic reticulum membrane] + trans-hexacos-2-enoyl-CoA [endoplasmic reticulum membrane] + 1.75733 prot_P40857 [cytoplasm] => (S)-3-hydroxyhexacosanoyl-CoA [endoplasmic reticulum membrane] | several | 4.2.1.134 | PHS1 | -
r_2181: trans-2-enoyl-CoA reductase (n-C26:0CoA) | H+ [endoplasmic reticulum membrane] + NADPH [endoplasmic reticulum membrane] + trans-hexacos-2-enoyl-CoA [endoplasmic reticulum membrane] + 5.34597 prot_Q99190 [cytoplasm] => NADP(+) [endoplasmic reticulum membrane] + hexacosanoyl-CoA [endoplasmic reticulum membrane] | several | 1.3.1.93 | TSC13 | -
r_2215_REV: fatty-acid--CoA ligase (cerotic acid), ER membrane (reversible) | hexacosanoyl-CoA [endoplasmic reticulum membrane] + AMP [endoplasmic reticulum membrane] + diphosphate [endoplasmic reticulum membrane] + 12.8009 prot_P38225 [cytoplasm] => CoA [endoplasmic reticulum membrane] + ATP [endoplasmic reticulum membrane] + cerotic acid [endoplasmic reticulum membrane] | several | - | FAT1 | -
r_2215: fatty-acid--CoA ligase (cerotic acid), ER membrane | CoA [endoplasmic reticulum membrane] + ATP [endoplasmic reticulum membrane] + cerotic acid [endoplasmic reticulum membrane] + 6.67907 prot_P38225 [cytoplasm] => hexacosanoyl-CoA [endoplasmic reticulum membrane] + AMP [endoplasmic reticulum membrane] + diphosphate [endoplasmic reticulum membrane] | several | - | FAT1 | -
r_3524_REV: hexacosanoyl-CoA transport, cytoplasm-ER membrane (reversible) | hexacosanoyl-CoA [endoplasmic reticulum membrane] => hexacosanoyl-CoA [cytoplasm] | several | - | - | -
r_1833: hexacosanoyl-CoA transport | hexacosanoyl-CoA [cytoplasm] => hexacosanoyl-CoA [endoplasmic reticulum] | several | - | - | -
r_0264: ceramide-1 synthase (26C) | hexacosanoyl-CoA [endoplasmic reticulum] + sphinganine [endoplasmic reticulum] + 227.36 prot_P38703 [cytoplasm] + 229.88 prot_P28496 [cytoplasm] + 161.477 prot_Q03579 [cytoplasm] => ceramide-1 (C26) [endoplasmic reticulum] + CoA [endoplasmic reticulum] + H+ [endoplasmic reticulum] | several | 2.3.1.24 | LAC1 and LAG1 and LIP1 | -
r_0261: ceramide-1 hydroxylase (26C) | ceramide-1 (C26) [endoplasmic reticulum] + H+ [endoplasmic reticulum] + NADPH [endoplasmic reticulum] + oxygen [endoplasmic reticulum] + 5.36278 prot_P38992 [cytoplasm] => ceramide-2 (C26) [endoplasmic reticulum] + H2O [endoplasmic reticulum] + NADP(+) [endoplasmic reticulum] | several | 1.-.-.- | SUR2 | -
r_0268: ceramide-3 synthase (26C) | ceramide-2 (C26) [endoplasmic reticulum] + H+ [endoplasmic reticulum] + NADPH [endoplasmic reticulum] + oxygen [endoplasmic reticulum] + 9.01699 prot_Q03529 [cytoplasm] => ceramide-3 (C26) [endoplasmic reticulum] + H2O [endoplasmic reticulum] + NADP(+) [endoplasmic reticulum] | several | 1.-.-.- | SCS7 | -
r_0270: ceramide-4 synthase (26C) | ceramide-3 (C26) [endoplasmic reticulum] + H+ [endoplasmic reticulum] + NADPH [endoplasmic reticulum] + oxygen [endoplasmic reticulum] + 9.06228 prot_Q03529 [cytoplasm] => ceramide-4 (C26) [endoplasmic reticulum] + H2O [endoplasmic reticulum] + NADP(+) [endoplasmic reticulum] | several | 1.-.-.- | SCS7 | -
r_1681_REV: ceramide transport (reversible) | ceramide-4 (C26) [endoplasmic reticulum] => ceramide-4 (C26) [Golgi] | several | - | - | -
r_1681: ceramide transport | ceramide-4 (C26) [Golgi] => ceramide-4 (C26) [endoplasmic reticulum] | several | - | - | -
r_3500: IPC synthase (PI (1-16:0, 2-16:1) ceramide-4 (C26)) | ceramide-4 (C26) [Golgi] + 1-phosphatidyl-1D-myo-inositol (1-16:0, 2-16:1) [Golgi membrane] + 1.85928 prot_Q06346 [cytoplasm] + 3.29721 prot_P36107 [cytoplasm] => inositol-P-ceramide D (C26) [Golgi] + diglyceride (1-16:0, 2-16:1) [Golgi membrane] | several | 2.-.-.- | KEI1 and AUR1 | -
r_0756_EXP_1: MIPC synthase | GDP-alpha-D-mannose [Golgi] + inositol-P-ceramide D (C26) [Golgi] + 3.64282 prot_P35206 [cytoplasm] + 3.55785 prot_P38287 [cytoplasm] => GDP [Golgi] + H+ [Golgi] + mannosylinositol phosphorylceramide D (C26) [Golgi] | several | 2.-.-.-, 2.4.-.- | CSG2 and CSH1 | -
r_1518: mannosylinositol phosphorylceramide D (C26) [Golgi] SLIME rxn | mannosylinositol phosphorylceramide D (C26) [Golgi] => 1.13246 mannosylinositol phosphorylceramide backbone [Golgi] + 0.284483 C18:0 chain [cytoplasm] + 0.396698 C26:0 chain [cytoplasm] | several | - | - | -
r_1946: MIPC transport | mannosylinositol phosphorylceramide D (C26) [Golgi] => mannosylinositol phosphorylceramide D (C26) [endoplasmic reticulum] | several | - | - | -
r_0605: IPS phospholipase C | H2O [endoplasmic reticulum] + mannosylinositol phosphorylceramide D (C26) [endoplasmic reticulum] + 4.37854 prot_P40015 [cytoplasm] => ceramide-4 (C26) [endoplasmic reticulum] + mannose-1D-myo-inositol 1-phosphate [endoplasmic reticulum] | several | 3.1.4.- | ISC1 | -
r_1946_REV: MIPC transport (reversible) | mannosylinositol phosphorylceramide D (C26) [endoplasmic reticulum] => mannosylinositol phosphorylceramide D (C26) [Golgi] | several | - | - | -
r_3420: inositolphosphotransferase (PI (1-16:0, 2-16:1) MIPC-D (C26)) | mannosylinositol phosphorylceramide D (C26) [Golgi] + 1-phosphatidyl-1D-myo-inositol (1-16:0, 2-16:1) [Golgi membrane] + 0.992619 prot_P38954 [cytoplasm] => inositol phosphomannosylinositol phosphoceramide D (C26) [Golgi] + diglyceride (1-16:0, 2-16:1) [Golgi membrane] | several | 2.-.-.- | IPT1 | -
r_1488: inositol phosphomannosylinositol phosphoceramide D (C26) [Golgi] SLIME rxn | inositol phosphomannosylinositol phosphoceramide D (C26) [Golgi] => 1.37458 inositol phosphomannosylinositol phosphoceramide backbone [Golgi] + 0.284483 C18:0 chain [cytoplasm] + 0.396698 C26:0 chain [cytoplasm] | several | - | - | -
r_1929: M(IP)2C transport | inositol phosphomannosylinositol phosphoceramide D (C26) [Golgi] => inositol phosphomannosylinositol phosphoceramide D (C26) [endoplasmic reticulum] | several | - | - | -
r_0615: IPS phospholipase C | H2O [endoplasmic reticulum] + inositol phosphomannosylinositol phosphoceramide D (C26) [endoplasmic reticulum] + 3.15404 prot_P40015 [cytoplasm] => ceramide-4 (C26) [endoplasmic reticulum] + mannose-(1D-myo-inositol 1-phosphate)2 [endoplasmic reticulum] | several | 3.1.4.- | ISC1 | -
r_1929_REV: M(IP)2C transport (reversible) | inositol phosphomannosylinositol phosphoceramide D (C26) [endoplasmic reticulum] => inositol phosphomannosylinositol phosphoceramide D (C26) [Golgi] | several | - | - | -
r_3421: inositolphosphotransferase (PI (1-16:1, 2-16:1) MIPC-D (C26)) | mannosylinositol phosphorylceramide D (C26) [Golgi] + 1-phosphatidyl-1D-myo-inositol (1-16:1, 2-16:1) [Golgi membrane] + 1.97942 prot_P38954 [cytoplasm] => inositol phosphomannosylinositol phosphoceramide D (C26) [Golgi] + diglyceride (1-16:1, 2-16:1) [Golgi membrane] | several | 2.-.-.- | IPT1 | -
r_3790_REV: diglyceride (1-16:1, 2-16:1) transport, ER membrane-Golgi membrane (reversible) | diglyceride (1-16:1, 2-16:1) [Golgi membrane] => diglyceride (1-16:1, 2-16:1) [endoplasmic reticulum membrane] | several | - | - | -
r_2370_EXP_1: diacylglycerol acyltransferase (1-16:1, 2-16:1, 3-16:0), ER membrane | palmitoyl-CoA [endoplasmic reticulum membrane] + diglyceride (1-16:1, 2-16:1) [endoplasmic reticulum membrane] + 21.6223 prot_P25628 [cytoplasm] => CoA [endoplasmic reticulum membrane] + triglyceride (1-16:1, 2-16:1, 3-16:0) [endoplasmic reticulum membrane] | several | 2.3.1.20, 2.3.1.22, 2.3.1.26 | ARE1 | -
r_3689: TAG (1-16:1, 2-16:1, 3-16:0) transport, ER membrane-lipid particle | triglyceride (1-16:1, 2-16:1, 3-16:0) [endoplasmic reticulum membrane] => triglyceride (1-16:1, 2-16:1, 3-16:0) [lipid particle] | several | - | - | -
r_3268_EXP_1: TAG lipase (1-16:1, 2-16:1, 3-16:0), lipid particle | triglyceride (1-16:1, 2-16:1, 3-16:0) [lipid particle] + H2O [lipid particle] + 0.977575 prot_P38139 [cytoplasm] => H+ [lipid particle] + palmitate [lipid particle] + diglyceride (1-16:1, 2-16:1) [lipid particle] | several | 3.1.1.-, 3.1.1.3 | LDH1 | -
r_2402: diacylglycerol acyltransferase (1-16:1, 2-16:1, 3-16:0), lipid particle | palmitoyl-CoA [lipid particle] + diglyceride (1-16:1, 2-16:1) [lipid particle] + 14.4055 prot_Q08650 [cytoplasm] => CoA [lipid particle] + triglyceride (1-16:1, 2-16:1, 3-16:0) [lipid particle] | several | 2.3.1.20, 2.3.1.22 | DGA1 | -
r_3268_EXP_2: TAG lipase (1-16:1, 2-16:1, 3-16:0), lipid particle | triglyceride (1-16:1, 2-16:1, 3-16:0) [lipid particle] + H2O [lipid particle] + 2.31972 prot_P36165 [cytoplasm] => H+ [lipid particle] + palmitate [lipid particle] + diglyceride (1-16:1, 2-16:1) [lipid particle] | several | 3.1.1.-, 3.1.1.3 | TGL4 | -
r_2410: diacylglycerol acyltransferase (1-16:1, 2-16:1, 3-16:1), lipid particle | palmitoleoyl-CoA(4-) [lipid particle] + diglyceride (1-16:1, 2-16:1) [lipid particle] + 14.4055 prot_Q08650 [cytoplasm] => CoA [lipid particle] + triglyceride (1-16:1, 2-16:1, 3-16:1) [lipid particle] | several | 2.3.1.20, 2.3.1.22 | DGA1 | -
r_3269_EXP_1: TAG lipase (1-16:1, 2-16:1, 3-16:1), lipid particle | triglyceride (1-16:1, 2-16:1, 3-16:1) [lipid particle] + H2O [lipid particle] + 0.977575 prot_P38139 [cytoplasm] => H+ [lipid particle] + palmitoleate [lipid particle] + diglyceride (1-16:1, 2-16:1) [lipid particle] | several | 3.1.1.-, 3.1.1.3 | LDH1 | -
r_2203_EXP_1: fatty-acid--CoA ligase (hexadecenoate), lipid particle | CoA [lipid particle] + ATP [lipid particle] + palmitoleate [lipid particle] + 740.105 prot_P47912 [cytoplasm] => diphosphate [lipid particle] + AMP [lipid particle] + palmitoleoyl-CoA(4-) [lipid particle] | several | 6.2.1.3 | FAA4 | -
r_2203_REV_EXP_1: fatty-acid--CoA ligase (hexadecenoate), lipid particle (reversible) | diphosphate [lipid particle] + AMP [lipid particle] + palmitoleoyl-CoA(4-) [lipid particle] + 61.2501 prot_P47912 [cytoplasm] => CoA [lipid particle] + ATP [lipid particle] + palmitoleate [lipid particle] | several | 6.2.1.3 | FAA4 | -
r_2203_EXP_2: fatty-acid--CoA ligase (hexadecenoate), lipid particle | CoA [lipid particle] + ATP [lipid particle] + palmitoleate [lipid particle] + 10.8673 prot_P30624 [cytoplasm] => diphosphate [lipid particle] + AMP [lipid particle] + palmitoleoyl-CoA(4-) [lipid particle] | several | 6.2.1.3 | FAA1 | -
r_2203_REV_EXP_2: fatty-acid--CoA ligase (hexadecenoate), lipid particle (reversible) | diphosphate [lipid particle] + AMP [lipid particle] + palmitoleoyl-CoA(4-) [lipid particle] + 61.7249 prot_P30624 [cytoplasm] => CoA [lipid particle] + ATP [lipid particle] + palmitoleate [lipid particle] | several | 6.2.1.3 | FAA1 | -
r_3572_REV: hexadecenoate (n-C16:1) transport, cytoplasm-lipid particle (reversible) | palmitoleate [lipid particle] => palmitoleate [cytoplasm] | several | - | - | -
r_1775: fatty acid transport | palmitoleate [cytoplasm] + 3.95724 prot_P38225 [cytoplasm] => palmitoleate [peroxisome] | several | - | FAT1 | -
r_1775_REV: fatty acid transport (reversible) | palmitoleate [peroxisome] + 3.95724 prot_P38225 [cytoplasm] => palmitoleate [cytoplasm] | several | - | FAT1 | -
r_1836_REV: hexadecenoate (n-C16:1) transport (reversible) | palmitoleate [cytoplasm] + 3.95724 prot_P38225 [cytoplasm] => palmitoleate [extracellular] | several | - | FAT1 | -
r_1836: hexadecenoate (n-C16:1) transport | palmitoleate [extracellular] + 3.95724 prot_P38225 [cytoplasm] => palmitoleate [cytoplasm] | several | - | FAT1 | -
r_3511: palmitoleate transport, cytoplasm-ER membrane | palmitoleate [cytoplasm] => palmitoleate [endoplasmic reticulum membrane] | several | - | - | -
r_2197_EXP_1: fatty-acid--CoA ligase (hexadecenoate), ER membrane | CoA [endoplasmic reticulum membrane] + ATP [endoplasmic reticulum membrane] + palmitoleate [endoplasmic reticulum membrane] + 740.105 prot_P47912 [cytoplasm] => palmitoleoyl-CoA(4-) [endoplasmic reticulum membrane] + AMP [endoplasmic reticulum membrane] + diphosphate [endoplasmic reticulum membrane] | several | 6.2.1.3 | FAA4 | -
r_0131: acyl-CoA:sterol acyltransferase (palmitoleoyl-CoA:episterol), ER membrane | palmitoleoyl-CoA(4-) [endoplasmic reticulum membrane] + episterol [endoplasmic reticulum membrane] + 0.00192637 prot_P25628 [cytoplasm] => CoA [endoplasmic reticulum membrane] + episteryl palmitoleate [endoplasmic reticulum membrane] | several | 2.3.1.26 | ARE1 | -
r_0131_REV: acyl-CoA:sterol acyltransferase (palmitoleoyl-CoA:episterol), ER membrane (reversible) | CoA [endoplasmic reticulum membrane] + episteryl palmitoleate [endoplasmic reticulum membrane] + 0.00192637 prot_P25628 [cytoplasm] => palmitoleoyl-CoA(4-) [endoplasmic reticulum membrane] + episterol [endoplasmic reticulum membrane] | several | 2.3.1.26 | ARE1 | -
r_0132_EXP_1: acyl-CoA:sterol acyltransferase (palmitoleoyl-CoA:ergosterol), ER membrane | palmitoleoyl-CoA(4-) [endoplasmic reticulum membrane] + ergosterol [endoplasmic reticulum membrane] + 0.00192637 prot_P25628 [cytoplasm] => CoA [endoplasmic reticulum membrane] + ergosteryl palmitoleate [endoplasmic reticulum membrane] | several | 2.3.1.26 | ARE1 | -
r_0132_REV_EXP_1: acyl-CoA:sterol acyltransferase (palmitoleoyl-CoA:ergosterol), ER membrane (reversible) | CoA [endoplasmic reticulum membrane] + ergosteryl palmitoleate [endoplasmic reticulum membrane] + 0.00192637 prot_P25628 [cytoplasm] => palmitoleoyl-CoA(4-) [endoplasmic reticulum membrane] + ergosterol [endoplasmic reticulum membrane] | several | 2.3.1.26 | ARE1 | -
r_0132_EXP_2: acyl-CoA:sterol acyltransferase (palmitoleoyl-CoA:ergosterol), ER membrane | palmitoleoyl-CoA(4-) [endoplasmic reticulum membrane] + ergosterol [endoplasmic reticulum membrane] + 0.0019912 prot_P53629 [cytoplasm] => CoA [endoplasmic reticulum membrane] + ergosteryl palmitoleate [endoplasmic reticulum membrane] | several | 2.3.1.26 | ARE2 | -
r_0132_REV_EXP_2: acyl-CoA:sterol acyltransferase (palmitoleoyl-CoA:ergosterol), ER membrane (reversible) | CoA [endoplasmic reticulum membrane] + ergosteryl palmitoleate [endoplasmic reticulum membrane] + 0.0019912 prot_P53629 [cytoplasm] => palmitoleoyl-CoA(4-) [endoplasmic reticulum membrane] + ergosterol [endoplasmic reticulum membrane] | several | 2.3.1.26 | ARE2 | -
r_0133: acyl-CoA:sterol acyltransferase (palmitoleoyl-CoA:fecosterol), ER membrane | palmitoleoyl-CoA(4-) [endoplasmic reticulum membrane] + fecosterol [endoplasmic reticulum membrane] + 0.00192637 prot_P25628 [cytoplasm] => CoA [endoplasmic reticulum membrane] + fecosteryl palmitoleate [endoplasmic reticulum membrane] | several | 2.3.1.26 | ARE1 | -
r_0133_REV: acyl-CoA:sterol acyltransferase (palmitoleoyl-CoA:fecosterol), ER membrane (reversible) | CoA [endoplasmic reticulum membrane] + fecosteryl palmitoleate [endoplasmic reticulum membrane] + 0.00192637 prot_P25628 [cytoplasm] => palmitoleoyl-CoA(4-) [endoplasmic reticulum membrane] + fecosterol [endoplasmic reticulum membrane] | several | 2.3.1.26 | ARE1 | -
r_0134: acyl-CoA:sterol acyltransferase (palmitoleoyl-CoA:lanosterol), ER membrane | palmitoleoyl-CoA(4-) [endoplasmic reticulum membrane] + lanosterol [endoplasmic reticulum membrane] + 0.00192637 prot_P25628 [cytoplasm] => CoA [endoplasmic reticulum membrane] + lanosteryl palmitoleate [endoplasmic reticulum membrane] | several | 2.3.1.26 | ARE1 | -
r_0134_REV: acyl-CoA:sterol acyltransferase (palmitoleoyl-CoA:lanosterol), ER membrane (reversible) | CoA [endoplasmic reticulum membrane] + lanosteryl palmitoleate [endoplasmic reticulum membrane] + 0.00192637 prot_P25628 [cytoplasm] => palmitoleoyl-CoA(4-) [endoplasmic reticulum membrane] + lanosterol [endoplasmic reticulum membrane] | several | 2.3.1.26 | ARE1 | -
r_0135: acyl-CoA:sterol acyltransferase (palmitoleoyl-CoA:zymosterol), ER membrane | palmitoleoyl-CoA(4-) [endoplasmic reticulum membrane] + zymosterol [endoplasmic reticulum membrane] + 0.00192637 prot_P25628 [cytoplasm] => CoA [endoplasmic reticulum membrane] + zymosteryl palmitoleate [endoplasmic reticulum membrane] | several | 2.3.1.26 | ARE1 | -
r_0135_REV: acyl-CoA:sterol acyltransferase (palmitoleoyl-CoA:zymosterol), ER membrane (reversible) | CoA [endoplasmic reticulum membrane] + zymosteryl palmitoleate [endoplasmic reticulum membrane] + 0.00192637 prot_P25628 [cytoplasm] => palmitoleoyl-CoA(4-) [endoplasmic reticulum membrane] + zymosterol [endoplasmic reticulum membrane] | several | 2.3.1.26 | ARE1 | -
r_2197_REV_EXP_1: fatty-acid--CoA ligase (hexadecenoate), ER membrane (reversible) | palmitoleoyl-CoA(4-) [endoplasmic reticulum membrane] + AMP [endoplasmic reticulum membrane] + diphosphate [endoplasmic reticulum membrane] + 61.2501 prot_P47912 [cytoplasm] => CoA [endoplasmic reticulum membrane] + ATP [endoplasmic reticulum membrane] + palmitoleate [endoplasmic reticulum membrane] | several | 6.2.1.3 | FAA4 | -
r_2197_EXP_2: fatty-acid--CoA ligase (hexadecenoate), ER membrane | CoA [endoplasmic reticulum membrane] + ATP [endoplasmic reticulum membrane] + palmitoleate [endoplasmic reticulum membrane] + 10.8673 prot_P30624 [cytoplasm] => palmitoleoyl-CoA(4-) [endoplasmic reticulum membrane] + AMP [endoplasmic reticulum membrane] + diphosphate [endoplasmic reticulum membrane] | several | 6.2.1.3 | FAA1 | -
r_2197_REV_EXP_2: fatty-acid--CoA ligase (hexadecenoate), ER membrane (reversible) | palmitoleoyl-CoA(4-) [endoplasmic reticulum membrane] + AMP [endoplasmic reticulum membrane] + diphosphate [endoplasmic reticulum membrane] + 61.7249 prot_P30624 [cytoplasm] => CoA [endoplasmic reticulum membrane] + ATP [endoplasmic reticulum membrane] + palmitoleate [endoplasmic reticulum membrane] | several | 6.2.1.3 | FAA1 | -
r_3511_REV: palmitoleate transport, cytoplasm-ER membrane (reversible) | palmitoleate [endoplasmic reticulum membrane] => palmitoleate [cytoplasm] | several | - | - | -
r_3572: hexadecenoate (n-C16:1) transport, cytoplasm-lipid particle | palmitoleate [cytoplasm] => palmitoleate [lipid particle] | several | - | - | -
r_3609_REV: palmitoleate transport, cell envelope-cytoplasm (reversible) | palmitoleate [cytoplasm] => palmitoleate [cell envelope] | several | - | - | -
r_3609: palmitoleate transport, cell envelope-cytoplasm | palmitoleate [cell envelope] => palmitoleate [cytoplasm] | several | - | - | -
r_2309_EXP_1: glycerol-3-phosphate acyltransferase (16:1), ER membrane | 2 H+ [endoplasmic reticulum membrane] + palmitoleoyl-CoA(4-) [endoplasmic reticulum membrane] + glycerol 3-phosphate [endoplasmic reticulum membrane] + 259.302 prot_P32784 [cytoplasm] => CoA [endoplasmic reticulum membrane] + 1-acyl-sn-glycerol 3-phosphate (16:1) [endoplasmic reticulum membrane] | several | 2.3.1.15, 2.3.1.42 | SCT1 | -
r_2334: 1-acyl-sn-glycerol-3-phosphate acyltransferase (1-16:1, 2-16:1), ER membrane | palmitoleoyl-CoA(4-) [endoplasmic reticulum membrane] + 1-acyl-sn-glycerol 3-phosphate (16:1) [endoplasmic reticulum membrane] + 0.594469 prot_Q08548 [cytoplasm] => CoA [endoplasmic reticulum membrane] + phosphatidate (1-16:1, 2-16:1) [endoplasmic reticulum membrane] | several | 2.3.1.23, 2.3.1.51 | ALE1 | -
r_2346: PA phosphatase (1-16:1, 2-16:1), ER membrane | H2O [endoplasmic reticulum membrane] + phosphatidate (1-16:1, 2-16:1) [endoplasmic reticulum membrane] + 2.28089 prot_P32567 [cytoplasm] => 2 H+ [endoplasmic reticulum membrane] + phosphate [endoplasmic reticulum membrane] + diglyceride (1-16:1, 2-16:1) [endoplasmic reticulum membrane] | several | 3.1.3.4 | PAH1 | -
r_2370_EXP_2: diacylglycerol acyltransferase (1-16:1, 2-16:1, 3-16:0), ER membrane | palmitoyl-CoA [endoplasmic reticulum membrane] + diglyceride (1-16:1, 2-16:1) [endoplasmic reticulum membrane] + 22.3499 prot_P53629 [cytoplasm] => CoA [endoplasmic reticulum membrane] + triglyceride (1-16:1, 2-16:1, 3-16:0) [endoplasmic reticulum membrane] | several | 2.3.1.20, 2.3.1.22, 2.3.1.26 | ARE2 | -
r_4008: triglyceride (1-16:1, 2-16:1, 3-16:0) [endoplasmic reticulum membrane] SLIME rxn | triglyceride (1-16:1, 2-16:1, 3-16:0) [endoplasmic reticulum membrane] => 0.803304 triglyceride backbone [endoplasmic reticulum membrane] + 0.256429 C16:0 chain [cytoplasm] + 0.508826 C16:1 chain [cytoplasm] | several | - | - | -
r_2370_EXP_3: diacylglycerol acyltransferase (1-16:1, 2-16:1, 3-16:0), ER membrane | palmitoyl-CoA [endoplasmic reticulum membrane] + diglyceride (1-16:1, 2-16:1) [endoplasmic reticulum membrane] + 14.4055 prot_Q08650 [cytoplasm] => CoA [endoplasmic reticulum membrane] + triglyceride (1-16:1, 2-16:1, 3-16:0) [endoplasmic reticulum membrane] | several | 2.3.1.20, 2.3.1.22, 2.3.1.26 | DGA1 | -
r_2378_EXP_1: diacylglycerol acyltransferase (1-16:1, 2-16:1, 3-16:1), ER membrane | palmitoleoyl-CoA(4-) [endoplasmic reticulum membrane] + diglyceride (1-16:1, 2-16:1) [endoplasmic reticulum membrane] + 21.6223 prot_P25628 [cytoplasm] => CoA [endoplasmic reticulum membrane] + triglyceride (1-16:1, 2-16:1, 3-16:1) [endoplasmic reticulum membrane] | several | 2.3.1.20, 2.3.1.22, 2.3.1.26 | ARE1 | -
r_2892_REV: PE (1-16:0, 2-16:1) diacylglycerol (1-16:1, 2-16:1) acyltransferase, ER membrane (reversible) | triglyceride (1-16:1, 2-16:1, 3-16:1) [endoplasmic reticulum membrane] + 1-acylglycerophosphoethanolamine (16:0) [endoplasmic reticulum membrane] + 6048.08 prot_P40345 [cytoplasm] => diglyceride (1-16:1, 2-16:1) [endoplasmic reticulum membrane] + phosphatidylethanolamine (1-16:0, 2-16:1) [endoplasmic reticulum membrane] | several | 2.3.1.158 | LRO1 | -
r_2378_EXP_2: diacylglycerol acyltransferase (1-16:1, 2-16:1, 3-16:1), ER membrane | palmitoleoyl-CoA(4-) [endoplasmic reticulum membrane] + diglyceride (1-16:1, 2-16:1) [endoplasmic reticulum membrane] + 22.3499 prot_P53629 [cytoplasm] => CoA [endoplasmic reticulum membrane] + triglyceride (1-16:1, 2-16:1, 3-16:1) [endoplasmic reticulum membrane] | several | 2.3.1.20, 2.3.1.22, 2.3.1.26 | ARE2 | -
r_2893_REV: PE (1-16:1, 2-16:1) diacylglycerol (1-16:1, 2-16:1) acyltransferase, ER membrane (reversible) | triglyceride (1-16:1, 2-16:1, 3-16:1) [endoplasmic reticulum membrane] + 1-acylglycerophosphoethanolamine (16:1) [endoplasmic reticulum membrane] + 6048.08 prot_P40345 [cytoplasm] => diglyceride (1-16:1, 2-16:1) [endoplasmic reticulum membrane] + phosphatidylethanolamine (1-16:1, 2-16:1) [endoplasmic reticulum membrane] | several | 2.3.1.158 | LRO1 | -
r_2378_EXP_3: diacylglycerol acyltransferase (1-16:1, 2-16:1, 3-16:1), ER membrane | palmitoleoyl-CoA(4-) [endoplasmic reticulum membrane] + diglyceride (1-16:1, 2-16:1) [endoplasmic reticulum membrane] + 14.4055 prot_Q08650 [cytoplasm] => CoA [endoplasmic reticulum membrane] + triglyceride (1-16:1, 2-16:1, 3-16:1) [endoplasmic reticulum membrane] | several | 2.3.1.20, 2.3.1.22, 2.3.1.26 | DGA1 | -
r_2894_REV: PE (1-18:0, 2-16:1) diacylglycerol (1-16:1, 2-16:1) acyltransferase, ER membrane (reversible) | triglyceride (1-16:1, 2-16:1, 3-16:1) [endoplasmic reticulum membrane] + 1-acylglycerophosphoethanolamine (18:0) [endoplasmic reticulum membrane] + 6048.08 prot_P40345 [cytoplasm] => diglyceride (1-16:1, 2-16:1) [endoplasmic reticulum membrane] + phosphatidylethanolamine (1-18:0, 2-16:1) [endoplasmic reticulum membrane] | several | 2.3.1.158 | LRO1 | -
r_2386_EXP_1: diacylglycerol acyltransferase (1-16:1, 2-16:1, 3-18:0), ER membrane | stearoyl-CoA [endoplasmic reticulum membrane] + diglyceride (1-16:1, 2-16:1) [endoplasmic reticulum membrane] + 21.6223 prot_P25628 [cytoplasm] => CoA [endoplasmic reticulum membrane] + triglyceride (1-16:1, 2-16:1, 3-18:0) [endoplasmic reticulum membrane] | several | 2.3.1.20, 2.3.1.22, 2.3.1.26 | ARE1 | -
r_3691: TAG (1-16:1, 2-16:1, 3-18:0) transport, ER membrane-lipid particle | triglyceride (1-16:1, 2-16:1, 3-18:0) [endoplasmic reticulum membrane] => triglyceride (1-16:1, 2-16:1, 3-18:0) [lipid particle] | several | - | - | -
r_3270_EXP_1: TAG lipase (1-16:1, 2-16:1, 3-18:0), lipid particle | triglyceride (1-16:1, 2-16:1, 3-18:0) [lipid particle] + H2O [lipid particle] + 0.977575 prot_P38139 [cytoplasm] => H+ [lipid particle] + stearate [lipid particle] + diglyceride (1-16:1, 2-16:1) [lipid particle] | several | 3.1.1.-, 3.1.1.3 | LDH1 | -
r_2418: diacylglycerol acyltransferase (1-16:1, 2-16:1, 3-18:0), lipid particle | stearoyl-CoA [lipid particle] + diglyceride (1-16:1, 2-16:1) [lipid particle] + 14.4055 prot_Q08650 [cytoplasm] => CoA [lipid particle] + triglyceride (1-16:1, 2-16:1, 3-18:0) [lipid particle] | several | 2.3.1.20, 2.3.1.22 | DGA1 | -
r_3270_EXP_2: TAG lipase (1-16:1, 2-16:1, 3-18:0), lipid particle | triglyceride (1-16:1, 2-16:1, 3-18:0) [lipid particle] + H2O [lipid particle] + 2.31972 prot_P36165 [cytoplasm] => H+ [lipid particle] + stearate [lipid particle] + diglyceride (1-16:1, 2-16:1) [lipid particle] | several | 3.1.1.-, 3.1.1.3 | TGL4 | -
r_2426: diacylglycerol acyltransferase (1-16:1, 2-16:1, 3-18:1), lipid particle | oleoyl-CoA [lipid particle] + diglyceride (1-16:1, 2-16:1) [lipid particle] + 14.4055 prot_Q08650 [cytoplasm] => CoA [lipid particle] + triglyceride (1-16:1, 2-16:1, 3-18:1) [lipid particle] | several | 2.3.1.20, 2.3.1.22 | DGA1 | -
r_3271_EXP_1: TAG lipase (1-16:1, 2-16:1, 3-18:1), lipid particle | triglyceride (1-16:1, 2-16:1, 3-18:1) [lipid particle] + H2O [lipid particle] + 0.977575 prot_P38139 [cytoplasm] => H+ [lipid particle] + oleate [lipid particle] + diglyceride (1-16:1, 2-16:1) [lipid particle] | several | 3.1.1.-, 3.1.1.3 | LDH1 | -
r_2205_EXP_1: fatty-acid--CoA ligase (octadecenoate), lipid particle | CoA [lipid particle] + ATP [lipid particle] + oleate [lipid particle] + 740.105 prot_P47912 [cytoplasm] => diphosphate [lipid particle] + AMP [lipid particle] + oleoyl-CoA [lipid particle] | several | 6.2.1.3 | FAA4 | -
r_2205_REV_EXP_1: fatty-acid--CoA ligase (octadecenoate), lipid particle (reversible) | diphosphate [lipid particle] + AMP [lipid particle] + oleoyl-CoA [lipid particle] + 61.2501 prot_P47912 [cytoplasm] => CoA [lipid particle] + ATP [lipid particle] + oleate [lipid particle] | several | 6.2.1.3 | FAA4 | -
r_2205_EXP_2: fatty-acid--CoA ligase (octadecenoate), lipid particle | CoA [lipid particle] + ATP [lipid particle] + oleate [lipid particle] + 10.8673 prot_P30624 [cytoplasm] => diphosphate [lipid particle] + AMP [lipid particle] + oleoyl-CoA [lipid particle] | several | 6.2.1.3 | FAA1 | -
r_2205_REV_EXP_2: fatty-acid--CoA ligase (octadecenoate), lipid particle (reversible) | diphosphate [lipid particle] + AMP [lipid particle] + oleoyl-CoA [lipid particle] + 61.7249 prot_P30624 [cytoplasm] => CoA [lipid particle] + ATP [lipid particle] + oleate [lipid particle] | several | 6.2.1.3 | FAA1 | -
r_3574_REV: octadecenoate (n-C18:1) transport, cytoplasm-lipid particle (reversible) | oleate [lipid particle] => oleate [cytoplasm] | several | - | - | -
r_2192_REV: octadecenoate (n-C18:1) transport (reversible) | oleate [cytoplasm] + 3.95724 prot_P38225 [cytoplasm] => oleate [extracellular] | several | - | FAT1 | -
r_2192: octadecenoate (n-C18:1) transport | oleate [extracellular] + 3.95724 prot_P38225 [cytoplasm] => oleate [cytoplasm] | several | - | FAT1 | -
r_2231: octadecenoate (n-C18:1) transport, cytoplasm-peroxisome | oleate [cytoplasm] + 2.19345 prot_P34230 [cytoplasm] + 2.25892 prot_P41909 [cytoplasm] => oleate [peroxisome] | several | - | PXA2 and PXA1 | -
r_2208: fatty-acid--CoA ligase (octadecenoate), peroxisome | ATP [peroxisome] + CoA [peroxisome] + oleate [peroxisome] + 799.215 prot_P39518 [cytoplasm] => AMP [peroxisome] + diphosphate [peroxisome] + oleoyl-CoA [peroxisome] | several | 6.2.1.3 | FAA2 | -
r_2208_REV: fatty-acid--CoA ligase (octadecenoate), peroxisome (reversible) | AMP [peroxisome] + diphosphate [peroxisome] + oleoyl-CoA [peroxisome] + 66.1419 prot_P39518 [cytoplasm] => ATP [peroxisome] + CoA [peroxisome] + oleate [peroxisome] | several | 6.2.1.3 | FAA2 | -
r_2231_REV: octadecenoate (n-C18:1) transport, cytoplasm-peroxisome (reversible) | oleate [peroxisome] + 2.19345 prot_P34230 [cytoplasm] + 2.25892 prot_P41909 [cytoplasm] => oleate [cytoplasm] | several | - | PXA2 and PXA1 | -
r_3513: oleate transport, cytoplasm-ER membrane | oleate [cytoplasm] => oleate [endoplasmic reticulum membrane] | several | - | - | -